Pathway: Thiamine metabolism - Acidovorax carolinensis P3
KEGG pathway acis00730
Organism: Acidovorax carolinensis P3 (Prokaryotes > Bacteria > Betaproteobacteria > Acidovorax)
Derived from the reference map by orthology, which does not show that the pathway is active here.
Class: Metabolism > Metabolism of cofactors and vitamins

[Thiamine biosynthesis, prokaryotes, AIR (+ DXP/glycine) => TMP/TPP (module M00895, partly present)]
(1) Sulfur-carrier protein => Adenylyl-[sulfur-carrier protein]. Reaction R07459. No gene is listed for this step.
(2) Adenylyl-[sulfur-carrier protein] => Thiocarboxy-[sulfur-carrier protein]. Reaction R07461. No gene is listed for this step.
(3) New starting compound: Glycine => Iminoglycine. Glycine + Oxygen <=> Iminoglycine + Hydrogen peroxide (R07463, EC 1.4.3.19). Catalysed by glycine oxidase: CBP35_07565.
(4) 1-Deoxy-D-xylulose 5-phosphate + Iminoglycine + Thiocarboxy-[sulfur-carrier protein] => 2-[(2R,5Z)-2-Carboxy-4-methylthiazol-5(2H)-ylidene]ethyl phosphate. 1-Deoxy-D-xylulose 5-phosphate + Iminoglycine + Thiocarboxy-[sulfur-carrier protein] <=> 2-[(2R,5Z)-2-Carboxy-4-methylthiazol-5(2H)-ylidene]ethyl phosphate + Sulfur-carrier protein + 2 H2O (R10247, EC 2.8.1.10). Catalysed by thiazole synthase: CBP35_07555.
(5) 2-[(2R,5Z)-2-Carboxy-4-methylthiazol-5(2H)-ylidene]ethyl phosphate => 2-(2-Carboxy-4-methylthiazol-5-yl)ethyl phosphate. Reaction R09977. No gene is listed for this step.
(6) New starting compound: Aminoimidazole ribotide => 4-Amino-2-methyl-5-(phosphooxymethyl)pyrimidine. Aminoimidazole ribotide + S-Adenosyl-L-methionine <=> 4-Amino-2-methyl-5-(phosphooxymethyl)pyrimidine + 5'-Deoxyadenosine + L-Methionine + Formate + CO (R03472, EC 4.1.99.17). Catalysed by phosphomethylpyrimidine synthase: CBP35_15450.
(7) 4-Amino-2-methyl-5-(phosphooxymethyl)pyrimidine => 4-Amino-5-hydroxymethyl-2-methylpyrimidine diphosphate. ATP + 4-Amino-2-methyl-5-(phosphooxymethyl)pyrimidine <=> ADP + 4-Amino-5-hydroxymethyl-2-methylpyrimidine diphosphate (R04509, EC 2.7.4.7). Catalysed by hydroxymethylpyrimidine/phosphomethylpyrimidine kinase: CBP35_07570, CBP35_14800.
(8) 4-Amino-5-hydroxymethyl-2-methylpyrimidine diphosphate + 2-(2-Carboxy-4-methylthiazol-5-yl)ethyl phosphate => Thiamin monophosphate. 4-Amino-5-hydroxymethyl-2-methylpyrimidine diphosphate + 2-(2-Carboxy-4-methylthiazol-5-yl)ethyl phosphate <=> Thiamin monophosphate + Diphosphate + CO2 (R10712, EC 2.5.1.3). Catalysed by thiamine-phosphate pyrophosphorylase: CBP35_07550.
(9) Thiamin monophosphate => Thiamin diphosphate. ATP + Thiamin monophosphate <=> ADP + Thiamin diphosphate (R00617, EC 2.7.4.16). Catalysed by thiamine-monophosphate kinase: CBP35_01305.

[Thiamine salvage pathway, HMP/HET => TMP (module M00899, partly present)]
(1) 5-(2-Hydroxyethyl)-4-methylthiazole => 4-Methyl-5-(2-phosphooxyethyl)thiazole. Reaction R04448. No gene is listed for this step.
(2) New starting compound: 4-Amino-5-hydroxymethyl-2-methylpyrimidine => 4-Amino-2-methyl-5-(phosphooxymethyl)pyrimidine. ATP + 4-Amino-5-hydroxymethyl-2-methylpyrimidine <=> ADP + 4-Amino-2-methyl-5-(phosphooxymethyl)pyrimidine (R03471, EC 2.7.1.49). Catalysed by hydroxymethylpyrimidine/phosphomethylpyrimidine kinase: CBP35_07570, CBP35_14800.
(3) 4-Amino-2-methyl-5-(phosphooxymethyl)pyrimidine => 4-Amino-5-hydroxymethyl-2-methylpyrimidine diphosphate. Reaction R04509 (CBP35_07570, CBP35_14800), as in step 7 of module M00895.
(4) 4-Amino-5-hydroxymethyl-2-methylpyrimidine diphosphate + 4-Methyl-5-(2-phosphooxyethyl)thiazole => Thiamin monophosphate. 4-Amino-5-hydroxymethyl-2-methylpyrimidine diphosphate + 4-Methyl-5-(2-phosphooxyethyl)thiazole <=> Diphosphate + Thiamin monophosphate (R03223, EC 2.5.1.3). Catalysed by thiamine-phosphate pyrophosphorylase: CBP35_07550.

[Further reactions]
- Thiamin monophosphate => Thiamine. Thiamin monophosphate + H2O <=> Thiamine + Orthophosphate (R02135, EC 3.1.3.100). Catalysed by ribosome biogenesis GTPase / thiamine phosphate phosphatase: CBP35_04260.
- Thiamin diphosphate => Thiamin monophosphate. Thiamin diphosphate + H2O <=> Thiamin monophosphate + Orthophosphate (R00615, EC 3.6.1.-). Catalysed by ribosome biogenesis GTPase / thiamine phosphate phosphatase: CBP35_04260.
- Thiamin diphosphate => Thiamin triphosphate. Thiamin diphosphate + ADP <=> Thiamin triphosphate + AMP (R11319, EC 2.7.4.3). Catalysed by adenylate kinase: CBP35_09855.
- [Enzyme]-cysteine + L-Cysteine => [Enzyme]-S-sulfanylcysteine. [Enzyme]-cysteine + L-Cysteine <=> [Enzyme]-S-sulfanylcysteine + L-Alanine (R07460, EC 2.8.1.7). Catalysed by cysteine desulfurase: CBP35_08805.
